Tryptophan metabolism - Methanosarcina sp. 795
KEGG pathway metw00380
Organism: Methanosarcina sp. 795 (Prokaryotes > Archaea > Methanobacteriota > Methanosarcina)
Derived from the reference map by orthology, which does not show that the pathway is active here.
Only part of this genome's gene assignments is listed here.
Class: Metabolism > Amino acid metabolism

## Reactions
3-Hydroxyanthranilate => Cinnavalininate. 2 3-Hydroxyanthranilate + 4 Oxygen <=> Cinnavalininate + 2 Superoxide + 2 Hydrogen peroxide + 2 H+ (R02670, EC 1.11.1.6). Catalysed by catalase: katE (AAY43_00345), AAY43_09595.
Acetoacetyl-CoA => Acetyl-CoA. 2 Acetyl-CoA <=> CoA + Acetoacetyl-CoA (R00238, EC 2.3.1.9). Catalysed by acetyl-CoA C-acetyltransferase: AAY43_01295.
